NL_bin_18_pep (JianfengLiu1/Biohydrogen_GEMs_iMeta): Glyoxylate and dicarboxylate metabolism
Organism: an organism or community that the file does not name
3 reactions and 2 genes.
The model file names no subsystems; reactions are grouped by the subsystem or pathway that their identifiers have in BiGG, VMH, KEGG or MetaCyc, so a group may be only a fragment of its pathway.

reaction | equation | compartment | EC | gene rule | PMID
Glycolate oxidase | Glycolate + O2 => Glyoxylate + Hydrogen peroxide | cytosol | 1.1.3.15 | NL_bin_18_GM001289 | -
Serine-glyoxilate aminotransferase | Glyoxylate + L-Serine <=> Glycine + Hydroxypyruvate | cytosol | 2.6.1.45 | - | -
(3R)-3-Hydroxybutanoyl-CoA hydro-lyase | (R)-3-Hydroxybutyryl-CoA <=> Crotonoyl-CoA + H2O | cytosol | 4.2.1.55 | NL_bin_18_GM001161 | -